One subsystem of AGORA2 Salmonella enterica subsp enterica serovar Agona str 46 E 09, a genome-scale metabolic model of Salmonella enterica subsp enterica serovar Agona str 46 E 09, version 2.01: 17 reactions and 23 genes.

1. 5aizc decarboxylase, EC 4.1.1.21
   5-amino-1-(5-phospho-D-ribosyl)imidazole-4-carboxylate + H+ => 5-amino-1-(5-phospho-D-ribosyl)imidazole + CO2  (cytosol)
   Genes: (SA46_RS12555 and SA46_RS12550) or SA46_RS12555 or SA46_RS12550

2. 5-Hydroxyisourate amidohydrolase
   5-Hydroxyisourate + H2O <=> 5-Hydroxy-2-oxo-4-ureido-2,5-dihydro-1H-imidazole-5-carboxylate + H+  (cytosol)
   Genes: SA46_RS16115 or WP_000459942.1 or WP_000126601.1

3. Adenosine Deaminase, EC 3.5.4.4
   Adenosine + H2O + H+ => Inosine + Ammonium  (cytosol)
   Genes: SA46_RS19275 or WP_000565565.1

4. Purine-Nucleoside Phosphorylase (Inosine), EC 2.4.2.1, 2.4.2.15
   Inosine + phosphate <=> Hypoxanthine + alpha-D-Ribose 1-phosphate  (cytosol)
   Genes: SA46_RS11220 or SA46_RS24600 or (WP_000224864.1 or WP_001119748.1)

5. Purine-Nucleoside Phosphorylase (Deoxyinosine), EC 2.4.2.1, 2.4.2.4
   Deoxyinosine + phosphate <=> 2-Deoxy-D-ribose 1-phosphate + Hypoxanthine  (cytosol)
   Genes: SA46_RS11220 or SA46_RS24600 or (WP_000224864.1 or WP_001119748.1)

6. Purine-Nucleoside Phosphorylase (Deoxyadenosine), EC 2.4.2.1
   2-deoxyadenosine + phosphate <=> 2-Deoxy-D-ribose 1-phosphate + Adenine  (cytosol)
   Genes: SA46_RS11220 or SA46_RS24600 or (WP_000224864.1 or WP_001119748.1)

7. Purine-Nucleoside Phosphorylase (Deoxyguanosine), EC 2.4.2.1, 2.4.2.4
   Deoxyguanosine + phosphate <=> 2-Deoxy-D-ribose 1-phosphate + Guanine  (cytosol)
   Genes: SA46_RS11220 or SA46_RS24600 or (WP_001119748.1 or WP_000224864.1)

8. Guanine Deaminase, EC 3.5.4.3
   Guanine + H2O + H+ => Ammonium + Xanthine  (cytosol)
   Genes: WP_000565565.1 or SA46_RS19275

9. Xanthine phosphoribosyltransferase, reversible, EC 2.4.2.22, 2.4.2.8
   Diphosphate + Xanthosine 5-phosphate <=> 5-Phospho-alpha-D-ribose 1-diphosphate + Xanthine  (cytosol)
   Genes: SA46_RS26255 or SA46_RS20500 or WP_001292018.1

10. Purine-Nucleoside Phosphorylase (Guanosine), EC 2.4.2.1, 2.4.2.15
   Guanosine + phosphate <=> Guanine + alpha-D-Ribose 1-phosphate  (cytosol)
   Genes: SA46_RS11220 or SA46_RS24600 or (WP_001119748.1 or WP_000224864.1)

11. Purine nucleoside:orthophosphate ribosyltransferase
   Nebularine + phosphate <=> Purine + alpha-D-Ribose 1-phosphate  (cytosol)
   Genes: WP_001119748.1 or WP_000224864.1

12. adenosine hydrolase, EC 3.2.2.8
   Adenosine + H2O => Adenine + D-ribose  (cytosol)
   Genes: SA46_RS10830

13. allantoinase, EC 3.5.2.5
   Allantoin + H2O => allantoate + H+  (cytosol)
   Genes: SA46_RS12605

14. Allantoate amidinohydrolase, EC 3.5.3.4
   allantoate + H2O <=> (-)-Ureidoglycolate + Urea  (cytosol)
   Genes: WP_024139760.1

15. ureidoglycolate dehydrogenase, EC 1.1.1.154
   NAD+ + (-)-Ureidoglycolate => H+ + NADH + Oxalureate  (cytosol)
   Genes: (SA46_RS12580 or WP_000703929.1 or WP_000104231.1) or (SA46_RS12580 or WP_000703929.1 or WP_000104231.1)

16. (S)-urdglyc[c]:nad[c]P+ oxidoreductase, EC 1.1.1.154
   NADP+ + (-)-Ureidoglycolate <=> H+ + NADPH + Oxalureate  (cytosol)
   Genes: (WP_000104231.1 or WP_000703929.1 or SA46_RS12580) or (SA46_RS12580 or WP_000703929.1 or WP_000104231.1)

17. 5-Nucleotidase (IMP), EC 3.1.3.5, 3.1.3.99
   H2O + IMP => Inosine + phosphate  (cytosol)
   Genes: SA46_RS19650 or SA46_RS12745 or SA46_RS10915

Genes: SA46_RS12555, SA46_RS12550, SA46_RS16115, WP_000459942.1, WP_000126601.1, SA46_RS19275, WP_000565565.1, SA46_RS10830, WP_024139760.1, SA46_RS12605, SA46_RS19650, SA46_RS12745, SA46_RS10915, WP_001119748.1, WP_000224864.1, SA46_RS11220, SA46_RS24600, SA46_RS12580, WP_000703929.1, WP_000104231.1, SA46_RS26255, SA46_RS20500, WP_001292018.1

Subsystem: Purine catabolism